One subsystem of Path2Models BMID000000140662, a genome-scale metabolic model of Clostridium botulinum (strain Langeland / NCTC 10281 / Type F): 3 reactions and 5 genes.
The model assigns no subsystems; reactions are grouped by the KEGG pathway of their KEGG reaction, so a group may be only a fragment of its pathway. Arrows are two-way because the pipeline did not curate directions.

1. acetaldehyde:NAD+ oxidoreductase (CoA-acetylating), EC 1.2.1.10
   H(+) + NADH(2-) + acetyl-CoA(4-) <-> CoA + acetaldehyde + NAD(+)  (intracellular)
   Genes: CLI_0416 or CLI_2151 or MetaCyc_GJIE_1164_MONOMER or MetaCyc_GJIE_2134_MONOMER or MetaCyc_GJIE_2123_MONOMER
   KEGG R00228

2. R05297, EC 4.2.1.132, 4.2.1.80
   2-Hydroxy-cis-hex-2,4-dienoate + H2O <-> 4-hydroxy-2-oxohexanoate  (intracellular)
   KEGG R05297, R05864

3. R05298, EC 4.1.3.-, 4.1.3.39
   pyruvate + propanal <-> 4-hydroxy-2-oxohexanoate  (intracellular)
   KEGG R05298

Genes: CLI_0416, CLI_2151, MetaCyc_GJIE_1164_MONOMER, MetaCyc_GJIE_2134_MONOMER, MetaCyc_GJIE_2123_MONOMER

Subsystem: Xylene degradation